One subsystem of Path2Models BMID000000141860, a genome-scale metabolic model of Acidovorax avenae (strain ATCC 19860 / DSM 7227 / JCM 20985 / NCPPB 1011): 19 reactions and 21 genes.
The model assigns no subsystems; reactions are grouped by the KEGG pathway of their KEGG reaction, so a group may be only a fragment of its pathway. Arrows are two-way because the pipeline did not curate directions.

1. 5,6-Dihydrouracil amidohydrolase, EC 3.5.2.2
   H2O + 5,6-dihydrouracil ⇌ H(+) + N-carbamoyl-beta-alaninate  (intracellular)
   Genes: hydA [Acav_0942]
   KEGG R02269

2. pyruvate:pyruvate acetaldehydetransferase (decarboxylating), EC 2.2.1.6, 4.1.3.18
   H(+) + 2 pyruvate ⇌ CO(2) + 2-acetyllactate  (intracellular)
   Genes: ACAV_RS08420 [Acav_1705] or ACAV_RS10720 [Acav_2171] or ilvN [Acav_2172] or ACAV_RS14265 [Acav_2877]
   KEGG R00006, R00226

3. 2,3-Dihydroxy-3-methylbutanoate:NADP+ oxidoreductase (isomerizing), EC 1.1.1.86
   H(+) + 2-acetyllactate + NADPH ⇌ NADP(+) + 2,3-dihydroxy-3-methylbutanoate  (intracellular)
   Genes: ilvC [Acav_2173]
   KEGG R03051, R04439

4. 2,3-Dihydroxy-3-methylbutanoate hydro-lyase, EC 4.2.1.9
   2,3-dihydroxy-3-methylbutanoate ⇌ H2O + 3-methyl-2-oxobutanoate  (intracellular)
   Genes: ACAV_RS03275 [Acav_0673] or ilvD [Acav_1543]
   KEGG R01209, R04441

5. L-Valine:2-oxoglutarate aminotransferase, EC 2.6.1.42, 2.6.1.6
   3-methyl-2-oxobutanoate + L-glutamate ⇌ L-valine zwitterion + 2-oxoglutarate  (intracellular)
   Genes: ACAV_RS01555 [Acav_0321] or ACAV_RS06135 [Acav_1255]
   KEGG R01214

6. 5,10-Methylenetetrahydrofolate:3-methyl-2-oxobutanoate hydroxymethyltransferase, EC 2.1.2.11
   (6R)-5,10-methylenetetrahydrofolate + H2O + 3-methyl-2-oxobutanoate ⇌ (6S)-5,6,7,8-tetrahydrofolate + 2-dehydropantoate  (intracellular)
   Genes: panB [Acav_3760]
   KEGG R01226

7. (R)-Pantoate:NADP+ 2-oxidoreductase, EC 1.1.1.169
   H(+) + NADPH + 2-dehydropantoate ⇌ NADP(+) + (R)-pantoate  (intracellular)
   Genes: ACAV_RS01535 [Acav_0317] or ACAV_RS07035 [Acav_1438] or ACAV_RS14950 [Acav_3016]
   KEGG R02472

8. (R)-Pantoate:beta-alanine ligase (AMP-forming), EC 6.3.2.1
   H(+) + diphosphate(3-) + AMP + (R)-pantothenate ⇌ beta-alanine zwitterion + ATP + (R)-pantoate  (intracellular)
   Genes: panC [Acav_3761]
   KEGG R02473

9. Pantothenate amidohydrolase, EC 3.5.1.22
   H2O + (R)-pantothenate ⇌ beta-alanine zwitterion + (R)-pantoate  (intracellular)
   Genes: panC [Acav_3761]
   KEGG R02474

10. N-[(R)-4'-Phosphopantothenoyl]-L-cysteine carboxy-lyase, EC 4.1.1.36
   H(+) + N-[(R)-4-phosphonatopantothenoyl]-L-cysteinate ⇌ CO(2) + D-pantetheine 4'-phosphate  (intracellular)
   Genes: coaBC [Acav_1345]
   KEGG R03269

11. ATP:pantothenate 4'-phosphotransferase, EC 2.7.1.33, 2.7.1.34
   H(+) + D-pantetheine 4'-phosphate + ADP ⇌ pantetheine + ATP  (intracellular)
   Genes: ACAV_RS20030 [Acav_4038]
   KEGG R02971

12. ATP:pantetheine-4'-phosphate adenylyltransferase, EC 2.7.7.3
   H(+) + ATP + D-pantetheine 4'-phosphate ⇌ diphosphate(3-) + 3'-dephospho-CoA(2-)  (intracellular)
   Genes: coaD [Acav_3777]
   KEGG R03035

13. ATP:dephospho-CoA 3'-phosphotransferase, EC 2.7.1.24
   H(+) + CoA + ADP ⇌ ATP + 3'-dephospho-CoA(2-)  (intracellular)
   Genes: coaE [Acav_3598]
   KEGG R00130

14. Dephospho-CoA nucleotidohydrolase, EC 3.6.1.9
   H2O + 3'-dephospho-CoA(2-) ⇌ 2 H(+) + AMP + D-pantetheine 4'-phosphate  (intracellular)
   Genes: coaD [Acav_3777]
   KEGG R03036

15. (R)-4'-Phosphopantothenate:L-cysteine ligase, EC 6.3.2.5
   H(+) + diphosphate(3-) + AMP + N-[(R)-4-phosphonatopantothenoyl]-L-cysteinate ⇌ ATP + (R)-4'-phosphopantothenate + L-cysteine zwitterion  (intracellular)
   Genes: coaBC [Acav_1345]
   KEGG R04230

16. (R)-4'-Phosphopantothenate:L-cysteine ligase, EC 6.3.2.5
   (R)-4'-phosphopantothenate + L-cysteine zwitterion + CTP(3-) ⇌ H(+) + diphosphate(3-) + CMP + N-[(R)-4-phosphonatopantothenoyl]-L-cysteinate  (intracellular)
   Genes: coaBC [Acav_1345]
   KEGG R04231

17. ATP:pantothenate 4'-phosphotransferase, EC 2.7.1.33
   H(+) + N-[(R)-4-phosphonatopantothenoyl]-L-cysteinate + ADP ⇌ ATP + N-[(R)-pantothenoyl]-L-cysteinate  (intracellular)
   Genes: ACAV_RS20030 [Acav_4038]
   KEGG R04391

18. ATP:pantothenate 4'-phosphotransferase, EC 2.7.1.33
   H(+) + (R)-4'-phosphopantothenate + ADP ⇌ ATP + (R)-pantothenate  (intracellular)
   Genes: ACAV_RS20030 [Acav_4038]
   KEGG R03018

19. CoA:apo-[acyl-carrier-protein] pantetheinephosphotransferase, EC 2.7.8.-, 2.7.8.7
   CoA + apo-[acyl-carrier protein] ⇌ adenosine 3',5'-bisphosphate + holo-[acyl-carrier protein]  (intracellular)
   Genes: acpS [Acav_1214] or ACAV_RS18035 [Acav_3639]
   KEGG R01625

Genes: hydA, ACAV_RS01555, ACAV_RS06135, ACAV_RS03275, ilvD, ACAV_RS08420, ACAV_RS10720, ilvN, ACAV_RS14265, panC, coaE, acpS, ACAV_RS18035, ACAV_RS20030, coaBC, ACAV_RS01535, ACAV_RS07035, ACAV_RS14950, panB, ilvC, coaD

Subsystem: Pantothenate and CoA biosynthesis